P3_C2 (Mvgnu/glyclact): Transport, ABC system
Organism: an organism or community that the file does not name
22 reactions and 12 genes.
The model file names no subsystems; reactions are grouped by the subsystem or pathway that their identifiers have in BiGG, VMH, KEGG or MetaCyc, so a group may be only a fragment of its pathway.

reaction | equation | compartment | EC | gene rule | PMID
4ABUTabcpp: GABA transport via ABC system  periplasm | 4-Aminobutanoate [periplasm] + ATP [cytosol] + H2O [cytosol] -> 4-Aminobutanoate [cytosol] + ADP [cytosol] + H+ [cytosol] + Phosphate [cytosol] | several | - | JDLLKACB_00764 and JDLLKACB_02747 | -
ALAGLUabcpp: L Alaninylglutamate  LalaLglu  transport via ABC system  periplasm | L-alanine-L-glutamate [periplasm] + ATP [cytosol] + H2O [cytosol] -> L-alanine-L-glutamate [cytosol] + ADP [cytosol] + H+ [cytosol] + Phosphate [cytosol] | several | - | JDLLKACB_00520 and JDLLKACB_01822 and JDLLKACB_01823 and JDLLKACB_02001 | -
ALAHISabcpp: L Alaninylhistidine  Ala His  transport via ABC system  periplasm | L alaninylhistidine [periplasm] + ATP [cytosol] + H2O [cytosol] -> ADP [cytosol] + L alaninylhistidine [cytosol] + H+ [cytosol] + Phosphate [cytosol] | several | - | JDLLKACB_00520 and JDLLKACB_01822 and JDLLKACB_01823 and JDLLKACB_02001 | -
ALALEUabcpp: L Alaninylleucine  Ala Leu  transport via ABC system  periplasm | L alaninylleucine [periplasm] + ATP [cytosol] + H2O [cytosol] -> ADP [cytosol] + L alaninylleucine [cytosol] + H+ [cytosol] + Phosphate [cytosol] | several | - | JDLLKACB_00520 and JDLLKACB_01822 and JDLLKACB_01823 and JDLLKACB_02001 | -
ALATHRabcpp: L Alaninylthreonine  Ala thr  transport via ABC system  periplasm | L alaninylthreonine [periplasm] + ATP [cytosol] + H2O [cytosol] -> ADP [cytosol] + L alaninylthreonine [cytosol] + H+ [cytosol] + Phosphate [cytosol] | several | - | JDLLKACB_00520 and JDLLKACB_01822 and JDLLKACB_01823 and JDLLKACB_02001 | -
ALATRPabcpp: L Alaninyltryptophan  Ala Trp  transport via ABC system  periplasm | L alaninyltryptophan [periplasm] + ATP [cytosol] + H2O [cytosol] -> ADP [cytosol] + L alaninyltryptophan [cytosol] + H+ [cytosol] + Phosphate [cytosol] | several | - | JDLLKACB_00520 and JDLLKACB_01822 and JDLLKACB_01823 and JDLLKACB_02001 | -
CARNabcpp: Carnosine transport via ABC system  periplasm | ATP [cytosol] + L-Carnosine [periplasm] + H2O [cytosol] -> ADP [cytosol] + L-Carnosine [cytosol] + H+ [cytosol] + Phosphate [cytosol] | several | - | JDLLKACB_00520 and JDLLKACB_01822 and JDLLKACB_01823 and JDLLKACB_02001 | -
CHOLSabc: Choline sulfate ABC transporter | ATP [cytosol] + Choline sulfate [periplasm] + H2O [cytosol] -> ADP [cytosol] + Choline sulfate [cytosol] + H+ [cytosol] + Phosphate [cytosol] | several | - | JDLLKACB_02944 | -
DLYSabcpp: D lysine transport via ABC system  periplasm | ATP [cytosol] + H2O [cytosol] + D-Lysine [periplasm] -> ADP [cytosol] + H+ [cytosol] + D-Lysine [cytosol] + Phosphate [cytosol] | several | - | JDLLKACB_00023 | -
DMSO2abcpp: Dimethyl sulfone transport via ABC system  periplasm | ATP [cytosol] + Dimethyl sulfone [periplasm] + H2O [cytosol] -> ADP [cytosol] + Dimethyl sulfone [cytosol] + H+ [cytosol] + Phosphate [cytosol] | several | - | JDLLKACB_01161 and JDLLKACB_01162 and JDLLKACB_01163 | -
GLYGLNabcpp: L Glycinylglutamine  Gly Gln  transport via ABC system  periplasm | ATP [cytosol] + L glycinylglutamine [periplasm] + H2O [cytosol] -> ADP [cytosol] + L glycinylglutamine [cytosol] + H+ [cytosol] + Phosphate [cytosol] | several | - | JDLLKACB_00520 and JDLLKACB_01822 and JDLLKACB_01823 and JDLLKACB_02001 | -
GLYGLUabcpp: L Glycinylglutamate  Gly Glu  transport via ABC system  periplasm | ATP [cytosol] + L glycinylglutamate [periplasm] + H2O [cytosol] -> ADP [cytosol] + L glycinylglutamate [cytosol] + H+ [cytosol] + Phosphate [cytosol] | several | - | JDLLKACB_00520 and JDLLKACB_01822 and JDLLKACB_01823 and JDLLKACB_02001 | -
GLYGLYabcpp: L Glycinilglycine  Gly Gly  transport via ABC system  periplasm | ATP [cytosol] + Glycylglycine [periplasm] + H2O [cytosol] -> ADP [cytosol] + Glycylglycine [cytosol] + H+ [cytosol] + Phosphate [cytosol] | several | - | JDLLKACB_00520 and JDLLKACB_01822 and JDLLKACB_01823 and JDLLKACB_02001 | -
GLYMETabcpp: L Glycinylmethionine  Gly Met  transport via ABC system  periplasm | ATP [cytosol] + L Glycinylmethionine [periplasm] + H2O [cytosol] -> ADP [cytosol] + L Glycinylmethionine [cytosol] + H+ [cytosol] + Phosphate [cytosol] | several | - | JDLLKACB_00520 and JDLLKACB_01822 and JDLLKACB_01823 and JDLLKACB_02001 | -
GLYPHEabcpp: L Glycinilphenylalanin  Gly Phe  transport via ABC system  periplasm | ATP [cytosol] + Glycylphenylalanine [periplasm] + H2O [cytosol] -> ADP [cytosol] + Glycylphenylalanine [cytosol] + H+ [cytosol] + Phosphate [cytosol] | several | - | JDLLKACB_00520 and JDLLKACB_01822 and JDLLKACB_01823 and JDLLKACB_02001 | -
GLYSERabcpp: L Glycinylserine  Gly Ser  transport via ABC system  periplasm | ATP [cytosol] + L glycinylserine [periplasm] + H2O [cytosol] -> ADP [cytosol] + L glycinylserine [cytosol] + H+ [cytosol] + Phosphate [cytosol] | several | - | JDLLKACB_00520 and JDLLKACB_01822 and JDLLKACB_01823 and JDLLKACB_02001 | -
HISGLYabcpp: L Histidinylglycine  His Gly  transport via ABC system  periplasm | ATP [cytosol] + H2O [cytosol] + L histidinylglycine [periplasm] -> ADP [cytosol] + H+ [cytosol] + L histidinylglycine [cytosol] + Phosphate [cytosol] | several | - | JDLLKACB_00520 and JDLLKACB_01822 and JDLLKACB_01823 and JDLLKACB_02001 | -
HISHISabcpp: L Histidinylhistidine  His His  transport via ABC system  periplasm | ATP [cytosol] + H2O [cytosol] + L histidinylhistidine [periplasm] -> ADP [cytosol] + H+ [cytosol] + L histidinylhistidine [cytosol] + Phosphate [cytosol] | several | - | JDLLKACB_00520 and JDLLKACB_01822 and JDLLKACB_01823 and JDLLKACB_02001 | -
LEULEUabcpp: L leucylleucine  leuleu  transport via ABC system  periplasm | ATP [cytosol] + H2O [cytosol] + Leucylleucine [periplasm] -> ADP [cytosol] + H+ [cytosol] + Leucylleucine [cytosol] + Phosphate [cytosol] | several | - | JDLLKACB_00520 and JDLLKACB_01822 and JDLLKACB_01823 and JDLLKACB_02001 | -
PACALtabcpp: Phenylacetaldehyde transport via ABC system  periplasm | ATP [cytosol] + H2O [cytosol] + Phenylacetaldehyde [periplasm] -> ADP [cytosol] + H+ [cytosol] + Phenylacetaldehyde [cytosol] + Phosphate [cytosol] | several | - | JDLLKACB_03558 | -
PEAtabcpp: Phenyl ethylamine transport via ABC system  periplasm | ATP [cytosol] + H2O [cytosol] + Phenethylamine [periplasm] -> ADP [cytosol] + H+ [cytosol] + Phenethylamine [cytosol] + Phosphate [cytosol] | several | - | JDLLKACB_03558 | -
pentso3abcpp: Pentanesulfonate transport via ABC system  periplasm | ATP [cytosol] + H2O [cytosol] + Pentanesulfonate [periplasm] -> ADP [cytosol] + H+ [cytosol] + Pentanesulfonate [cytosol] + Phosphate [cytosol] | several | - | JDLLKACB_01161 and JDLLKACB_01162 and JDLLKACB_01163 | -

Genes: JDLLKACB_00764, JDLLKACB_02747, JDLLKACB_00520, JDLLKACB_01822, JDLLKACB_01823, JDLLKACB_02001, JDLLKACB_02944, JDLLKACB_00023, JDLLKACB_01161, JDLLKACB_01162, JDLLKACB_01163, JDLLKACB_03558